Inorganic Ion Transport and Metabolism in Pseudarthrobacter sulfonivorans
Subsystem of KBase model GCF_001484605.1, a genome-scale metabolic model of Pseudarthrobacter sulfonivorans. It holds 6 reactions and 18 genes.
The model file names no subsystems; reactions are grouped by the subsystem or pathway that their identifiers have in BiGG, VMH, KEGG or MetaCyc, so a group may be only a fragment of its pathway.

- H+ [extracellular space] + Nitrite [extracellular space] <=> H+ [cytosol] + Nitrite [cytosol]. nitrite transport in via proton symport, reversible, encoded by AU252_RS03895 and AU252_RS01150 and AU252_RS05895 and AU252_RS01155 and AU252_RS00515.
- H2O [cytosol] + ATP [cytosol] + Cd2+ [cytosol] => ADP [cytosol] + Phosphate [cytosol] + H+ [cytosol] + Cd2+ [extracellular space]. Cadmium-translocating P-type ATPase (EC 3.6.3.3, 3.6.3.46, 3.A.3.-.-), encoded by AU252_RS10655.
- H2O [cytosol] + ATP [cytosol] + Phosphate [extracellular space] <=> ADP [cytosol] + 2 Phosphate [cytosol] + H+ [cytosol]. phosphate-transporting ATPase (EC 3.6.3.27, 3.A.1.7.-, 7.3.2.1), encoded by AU252_RS08615 and AU252_RS16165 and AU252_RS08630 and AU252_RS16155 and AU252_RS08620 and AU252_RS16180 and AU252_RS08625 and AU252_RS18330 and AU252_RS16145.
- H2O [cytosol] + ATP [cytosol] + Zn2+ [extracellular space] => ADP [cytosol] + Phosphate [cytosol] + Zn2+ [cytosol] + H+ [cytosol]. zinc transport via ABC system (EC 3.A.1.15.-, 7.2.2.s), encoded by AU252_RS18555 and AU252_RS18550 and AU252_RS18560.
- H2O [cytosol] + ATP [cytosol] + fe3 [extracellular space] => ADP [cytosol] + Phosphate [cytosol] + H+ [cytosol] + fe3 [cytosol]. ATP phosphohydrolase (ferric-ion-transporting) (EC 3.6.3.30, 7.2.2.e), no gene assigned.
- H2O [cytosol] + ATP [cytosol] + Hg2+ [cytosol] => ADP [cytosol] + Phosphate [cytosol] + H+ [cytosol] + Hg2+ [extracellular space]. Mercury (Hg+2) ABC transporter, encoded by AU252_RS10655.

Genes: AU252_RS03895, AU252_RS01150, AU252_RS05895, AU252_RS01155, AU252_RS00515, AU252_RS10655, AU252_RS08615, AU252_RS16165, AU252_RS08630, AU252_RS16155, AU252_RS08620, AU252_RS16180, AU252_RS08625, AU252_RS18330, AU252_RS16145, AU252_RS18555, AU252_RS18550, AU252_RS18560